Riboflavin metabolism in Prevotella nigrescens
Subsystem of 28133.90 (emmamglass/Bacterial_Pathogens_GENRE_Database), a genome-scale metabolic model of Prevotella nigrescens. It holds 10 reactions and 8 genes.
The model file names no subsystems; reactions are grouped by the subsystem or pathway that their identifiers have in BiGG, VMH, KEGG or MetaCyc, so a group may be only a fragment of its pathway.
Identifiers like erm:EYR00_04730 are KEGG genes, often of other species, which seem to stand in for this genome's matching genes.

- 5-Amino-6--5-phosphoribitylaminouracil + H2O → 4--1-D-Ribitylamino-5-aminouracil + Phosphate in the cytosol. 5-amino-6-(5-phosphoribitylamino)uracil phosphatase (EC 3.1.3.-, 3.1.3.104), encoded by erm:EYR00_04730 or lyg:C1N55_05065.
- 3-4-dihydroxy-2-butanone4-phosphate + 4--1-D-Ribitylamino-5-aminouracil → 2 H2O + Phosphate + H+ + 6-7-Dimethyl-8--1-D-ribityllumazine in the cytosol. 5-amino-6-(D-ribitylamino)uracil butanedionetransferase (EC 2.5.1.78), encoded by pit:PIN17_0294.
- 2 6-7-Dimethyl-8--1-D-ribityllumazine + H+ → Riboflavin + 4--1-D-Ribitylamino-5-aminouracil in the cytosol. 6,7-Dimethyl-8-(1-D-ribityl)lumazine:6,7-dimethyl-8-(1-D-ribityl) (EC 2.5.1.9), encoded by pit:PIN17_A1432.
- ATP + Riboflavin ⇌ ADP + FMN in the cytosol. ATP:riboflavin 5'-phosphotransferase (EC 2.7.1.26), encoded by sbr:SY1_23010 or pit:PIN17_A0472.
- FMN + H2O → Riboflavin + Phosphate + H+ in the cytosol. Fmn Hydrolase (EC 3.1.3.-, 3.1.3.102, 3.1.3.2), encoded by erm:EYR00_04730.
- ATP + FMN → PPi + FAD in the cytosol. ATP:FMN adenylyltransferase (EC 2.7.7.2), encoded by sbr:SY1_23010 or pit:PIN17_A0472.
- NADP + 5-Amino-6--5-phosphoribitylaminouracil ⇌ NADPH + H+ + 5-Amino-6--5-phosphoribosylaminouracil in the cytosol. 5-Amino-6-(5-Phosphoribitylamino)Uracil:Nadp+ 1'-Oxidoreductase (EC 1.1.1.193), encoded by pit:PIN17_A0657.
- D-Ribulose5-phosphate → Formate + H+ + 3-4-dihydroxy-2-butanone4-phosphate in the cytosol. 3,4-Dihydroxy-2-butanone 4-phosphate synthase (EC 4.1.99.12), encoded by pit:PIN17_A2009.
- 3 H2O + GTP → PPi + Formate + 3 H+ + 2,5-Diamino-6-(5'-phosphoribosylamino)-4-pyrimidineone in the cytosol. GTP 7,8-8,9-dihydrolase (diphosphate-forming) (EC 3.5.4.25), encoded by pit:PIN17_A2009.
- 2,5-Diamino-6-(5'-phosphoribosylamino)-4-pyrimidineone + H2O + H+ → 5-Amino-6--5-phosphoribosylaminouracil + NH3 in the cytosol. 2,5-Diamino-6-hydroxy-4-(5-phosphoribosylamino)-pyrimidine 2-aminohydrolase (EC 3.5.4.26), encoded by pit:PIN17_A0657.

Genes: erm:EYR00_04730, lyg:C1N55_05065, sbr:SY1_23010, pit:PIN17_A0472, pit:PIN17_A1432, pit:PIN17_A0657, pit:PIN17_0294, pit:PIN17_A2009